Others in Salmonella enterica subsp enterica serovar Agona str 68 U 05
Subsystem of AGORA2 Salmonella enterica subsp enterica serovar Agona str 68 U 05, a genome-scale metabolic model of Salmonella enterica subsp enterica serovar Agona str 68 U 05, version 2.01. It holds 7 reactions and 10 genes.

reaction | equation | compartment | EC | gene rule | PMID
CRNCDH: Carnityl-CoA dehydratse | L-Carnitinyl-CoA <=> crotonobetainyl-CoA + H2O | cytosol | 4.2.1.149 | WP_000004376.1 or SA68_RS08875 | -
DHBS: 2,3-dihydroxybenzoate adenylate synthase | 2,3-Dihydroxybenzoate + ATP + H+ => (2,3-Dihydroxybenzoyl)adenylate + Diphosphate | cytosol | 2.7.7.58 | SA68_RS11130 | -
PARGIH: Protein arginine iminohydrolase | L-Arginyl-Protein + H2O + H+ <=> Ammonium + Protein L-citrulline | cytosol | - | SA68_RS10785 | -
PRODTHLOX: NADPH protein-disulfide oxidoreductase | NADP+ + Protein dithiol <=> H+ + NADPH + Protein disulfide | cytosol | - | SA68_RS11650 | -
TCBO: Tricarballylate oxidase | Ubiquinone-8 + Tricarballylate => cis-Aconitate + Ubiquinol-8 | cytosol | - | SA68_RS17965 and SA68_RS17960 | -
TPRDPCOAS: triphosphoribosyl-dephospho-CoA synthase | ATP + Dephospho-CoA + H+ <=> Adenine + 2-(5-triphosphoribosyl)-3-dephospho-CoA | cytosol | - | WP_000706208.1 or SA68_RS14970 | -
TRDOXOX: Peptide-methionine thioredoxin-disulfide S-oxidoreductase | H2O + Peptide-L-methionine + Oxidized thioredoxin <=> Peptide-L-methionine (R)-S-oxide + Reduced thioredoxin | cytosol | - | SA68_RS20415 | -